Cardiolipin Biosynthesis CL(18:4(6Z,9Z,12Z,15Z)/16:0/18:4(6Z,9Z,12Z,15Z)/14:0) (SMP0219130)

Organism: Homo sapiens
Category: Metabolite Pathway / Metabolic

Reactions among these elements:
1. Dihydroxyacetone phosphate + NADH => Glycerol 3-phosphate + NAD; enzyme: Glycerol-3-phosphate dehydrogenase [NAD(+)], cytoplasmic (GPD1)
2. Stearidonoyl-CoA + Glycerol 3-phosphate => Coenzyme A + LysoPA(18:4(6Z,9Z,12Z,15Z)/0:0); enzyme: Glycerol-3-phosphate acyltransferase (GPAM)

Proteins:
Glycerol-3-phosphate dehydrogenase [NAD(+)], cytoplasmic (GPD1, P21695); 1-Acyl-sn-glycerol-3-phosphate acyltransferase epsilon (AGPAT5, Q9NUQ2); Phosphatidate cytidylyltransferase 2 (CDS2, O95674); CDP-diacylglycerol--glycerol-3-phosphate 3-phosphatidyltransferase, mitochondrial (PGS1, Q32NB8); Phosphatidylglycerophosphatase and protein-tyrosine phosphatase 1 (PTPMT1, Q8WUK0); Cardiolipin synthase (CRLS1, Q9UJA2); Glycerol-3-phosphate acyltransferase

Genes in the diagram:
GPAM

Metabolites:
Coenzyme A; Cytidine monophosphate; Cytidine triphosphate; Dihydroxyacetone phosphate; Glycerol 3-phosphate; Hydrogen Ion; LysoPA(18:4(6Z,9Z,12Z,15Z)/0:0); NAD; NADH; PA(18:4(6Z,9Z,12Z,15Z)/16:0); PG(16:0/16:0); Phosphate; Pyrophosphate; Stearidonoyl-CoA; Water

Description:
Cardiolipin (CL) is an important component of the inner mitochondrial membrane where it constitutes about 20% of the total lipid composition. It is essential for the optimal function of numerous enzymes that are involved in mitochondrial energy metabolism (Wikipedia). Cardiolipin biosynthesis occurs mainly in the mitochondria, but there also exists an alternative synthesis route for CDP-diacylglycerol that takes place in the endoplasmic reticulum. This second route may supplement this pathway. All membrane-localized enzymes are coloured dark green in the image. First, dihydroxyacetone phosphate (or glycerone phosphate) from glycolysis is used by the cytosolic enzyme glycerol-3-phosphate dehydrogenase [NAD(+)] to synthesize sn-glycerol 3-phosphate. Second, the mitochondrial outer membrane enzyme glycerol-3-phosphate acyltransferase esterifies an acyl-group to the sn-1 position of sn-glycerol 3-phosphate to form 1-acyl-sn-glycerol 3-phosphate (lysophosphatidic acid or LPA). Third, the enzyme 1-acyl-sn-glycerol-3-phosphate acyltransferase converts LPA into phosphatidic acid (PA or 1,2-diacyl-sn-glycerol 3-phosphate) by esterifying an acyl-group to the sn-2 position of the glycerol backbone. PA is then transferred to the inner mitochondrial membrane to continue cardiolipin synthesis. Fourth, magnesium-dependent phosphatidate cytidylyltransferase catalyzes the conversion of PA into CDP-diacylglycerol. Fifth, CDP-diacylglycerol--glycerol-3-phosphate 3-phosphatidyltransferase synthesizes phosphatidylglycerophosphate (PGP). Sixth, phosphatidylglycerophosphatase and protein-tyrosine phosphatase dephosphorylates PGP to form phosphatidylglycerol (PG). Last, cardiolipin synthase catalyzes the synthesis of cardiolipin by transferring a phosphatidyl group from a second CDP-diacylglycerol to PG. It requires a divalent metal cation cofactor.

References:
PMID 16678169, PMID 21173190, PMID 22409430, PMID 16460752, PMID 24549054, PMID 7772607, PMID 14702039, PMID 17974005